Cardiolipin Biosynthesis CL(16:1(9Z)/14:0/14:0/16:1(9Z)) (SMP0670266)

Organism: Escherichia coli (strain SE11)
Category: Metabolite Pathway / Metabolic
Propagated by homology from SMP0641444

Summary:
Phospholipids are membrane components in E. coli. The major phospholipids of E. coli are phosphatidylethanolamine, phosphatidylglycerol, and cardiolipin. All phospholipids contain sn-glycerol-3-phosphate esterified with fatty acids at the sn-1 and sn-2 positions. The reaction starts from a glycerone phosphate (dihydroxyacetone phosphate) produced in glycolysis. The glycerone phosphate is transformed into an sn-glycerol 3-phosphate (glycerol 3 phosphate) by NADPH-driven glycerol-3-phosphate dehydrogenase. sn-Glycerol 3-phosphate is transformed to a 1-acyl-sn-glycerol 3-phosphate (lysophosphatidic acid). This can be achieved by an sn-glycerol-3-phosphate acyltransferase that interacts either with a long-chain acyl-CoA or with an acyl-[acp]. The 1-acyl-sn-glycerol 3-phosphate is transformed into a 1,2-diacyl-sn-glycerol 3-phosphate (phosphatidic acid) through a 1-acylglycerol-3-phosphate O-acyltransferase. This compound is then converted into a CPD-diacylglycerol through a CTP phosphatidate cytididyltransferase. CPD-diacylglycerol can be transformed either into an L-1-phosphatidylserine or an L-1-phosphatidylglycerol-phosphate through a phosphatidylserine synthase or a phosphatidylglycerophosphate synthase, respectively. The L-1-phosphatidylserine transforms into L-1-phosphatidylethanolamine through a phosphatidylserine decarboxylase. On the other hand, L-1-phosphatidylglycerol-phosphate gets transformed into an L-1-phosphatidyl-glycerol through a phosphatidylglycerophosphatase. These 2 products combine to produce a cardiolipin and an ethanolamine. The L-1 phosphatidyl-glycerol can also interact with cardiolipin synthase resulting in a glycerol and a cardiolipin.